# Phospholipid Biosynthesis CL(20:0/22:1(13Z)/20:0/22:1(13Z)) (PW755460)

Organism: Escherichia coli
Category: Metabolic

## Summary
Phospholipids are membrane components in E. coli. The major phospholipids of E. coli are phosphatidylethanolamine, phosphatidylglycerol and cardiolipin. All phospholipids contain sn-glycerol-3-phosphate esterified with fatty acids at the sn-1 and sn-2 positions. The reaction starts from a glycerone phosphate (dihydroxyacetone phosphate) produced in glycolysis. The glycerone phosphate is transformed to a sn-glycerol 3-phosphate (glycerol 3 phosphate) by NADPH driven glycerol-3-phosphate dehydrogenase. Sn-glycerol 3-phosphate is transformed to a 1-acyl-sn-glycerol 3-phosphate(1-oleyl-2-lyso-phosphatidate , 1-palmitoylglycerol 3-phosphate , 1-stearoyl-sn-glycerol 3-phosphate). This can be achieve by a sn-glycerol-3-phosphate 1-0-acyltransferase that interacts either with a long-chain acyl-CoA or with an acyl-[acp]. The 1-acyl-sn-glycerol 3-phosphate is transformed into a 1,2-diacyl-sn-glycerol 3-phosphate through a 1-acylglycerol-3-phosphate O-acyltransferase. This compound is then converted into a CPD-diacylglycerol through a CTP (phosphatidate cytididyltransferase. CPD-diacylglycerol can be transformed either to a L-1-phosphatidylserine or a L-1-phosphatidylglycerol-phosphate through a phosphatidylserine synthase or a phosphatidylglycerophosphate synthase respectively. The L-1-phosphatidylserine transforms into L-1-phosphatidylethanolamine through a phosphatidylserine decarboxylase, o the other hand L-1-phosphatidylglycerol-phosphate gets transformed into a L-1-phosphatidyl-glycerol through a phosphatidylglycerophosphatase. These 2 products combines produce a cardiolipin and a ethanolamine. The L-1 phosphatidyl-glycerol can also interact with cardiolipin synthase resulting in a glycerol and a cardiolipin.

## Reactions among these elements
1. L-Serine + CDP-DG(20:0/22:1(13Z)) => Cytidine monophosphate + PS(20:0/22:1(13Z)); enzyme: CDP-diacylglycerol--serine O-phosphatidyltransferase
2. Dihydroxyacetone phosphate + Hydrogen Ion + NADPH => NADP + Glycerol 3-phosphate; enzyme: glycerol-3-phosphate dehydrogenase (aerobic) (gpsA)
3. CDP-DG(20:0/22:1(13Z)) + Glycerol 3-phosphate => PGP(20:0/22:1(13Z)) + Cytidine monophosphate; enzyme: CDP-diacylglycerol--glycerol-3-phosphate 3-phosphatidyltransferase

## Proteins
Glycerol-3-phosphate dehydrogenase [NAD(P)+] (gpsA, P0A6S7); Glycerol-3-phosphate acyltransferase (plsB, P0A7A7); 1-acyl-sn-glycerol-3-phosphate acyltransferase (plsC, P26647); Phosphatidate cytidylyltransferase (cdsA, P0ABG1); CDP-diacylglycerol--serine O-phosphatidyltransferase (pssA, P23830); Phosphatidylserine decarboxylase proenzyme (psd, P0A8K1); CDP-diacylglycerol--glycerol-3-phosphate 3-phosphatidyltransferase (pgsA, P0ABF8); Phosphatidylglycerophosphatase B (pgpB, P0A924); Phosphatidylglycerophosphatase A (pgpA, P18200); Cardiolipin synthase C (clsC, P75919)

## Metabolites
Carbon dioxide; CDP-DG(20:0/22:1(13Z)); Coenzyme A; Cytidine monophosphate; Cytidine triphosphate; DG(20:0/22:1(13Z)/0:0); Dihydroxyacetone phosphate; Ethanolamine; Glycerol 3-phosphate; Hydrogen Ion; L-Serine; LysoPA(20:0/0:0); NADP; NADPH; PE(20:0/22:1(13Z)); PG(20:0/22:1(13Z)); PGP(20:0/22:1(13Z)); Phosphate; PS(20:0/22:1(13Z)); Pyrophosphate; Water

## References
PMID 26443744